Lactobacillus plantarum strain RI-513 (Tjmoutinho/Lactobacillus): Retinol metabolism
Organism: Lactiplantibacillus plantarum
4 reactions and 6 genes.
The model file names no subsystems; reactions are grouped by the subsystem or pathway that their identifiers have in BiGG, VMH, KEGG or MetaCyc, so a group may be only a fragment of its pathway.

1. Palmitoyl-CoA:retinol O-acyltransferase (rxn01701_c), EC 2.3.1.76
   Palmitoyl-CoA + Retinol ⇌ CoA + Retinol palmitate  (cytosol)
   Genes: 1590_._382_._peg_._2067

2. Acyl-CoA:retinol O-acyltransferase (rxn06160_c), EC 2.3.1.76
   Retinol + Acyl-CoA ⇌ CoA + H+ + Retinyl ester  (cytosol)
   Genes: 1590_._382_._peg_._2067

3. Retinol:NAD+ oxidoreductase (rxn01530_c), EC 1.1.1.1, 1.1.1.105
   NAD + Retinol ⇌ NADH + H+ + Retinal  (cytosol)
   Genes: 1590_._382_._peg_._2244 or 1590_._382_._peg_._2679 or 1590_._382_._peg_._3009 or 1590_._382_._peg_._563 or 1590_._382_._peg_._688

4. Palmitoyl-CoA:retinol O-acyltransferase (rxn11892_c), EC 2.3.1.76
   Palmitoyl-CoA + 11-cis-Retinol ⇌ CoA + 11-cis-Retinyl palmitate  (cytosol)
   Genes: 1590_._382_._peg_._2067